One subsystem of Alcanivorax-pacificus (paromita98/RECONSTRUCTION-OF-GENOME-SCALE-METABOLIC-MODEL), a genome-scale metabolic model of Isoalcanivorax pacificus: 4 reactions and 1 gene.

1. Ethanol:NADP+ oxidoreductase, EC 1.1.1.2
   NADP + Ethanol ⇌ H+ + NADPH + Acetaldehyde  (cytosol)
   Genes: NZ_CP004387_1_2061298_2062341

2. Glycerol:NADP+ oxidoreductase, EC 1.1.1.2
   NADP + Glycerol ⇌ H+ + NADPH + D-Glyceraldehyde  (cytosol)
   Genes: NZ_CP004387_1_2061298_2062341

3. indole-3-ethanol:NADP+ oxidoreductase, EC 1.1.1.2
   NADP + Tryptophol ⇌ H+ + NADPH + Indoleacetaldehyde  (cytosol)
   Genes: NZ_CP004387_1_2061298_2062341

4. 6-Hydroxyhexanoate:NADP+ oxidoreductase, EC 1.1.1.2
   NADP + 6-Hydroxyhexanoate ⇌ H+ + NADPH + 6-Oxohexanoate  (cytosol)
   Genes: NZ_CP004387_1_2061298_2062341

Subsystem: traumatin and (Z)-3-hexen-1-yl acetate biosynthesis